1,5-anhydrofructose degradation in an organism or community that the file does not name
Subsystem of Rectum.out.p_ctg.gfa.seq.fa.len.linear.fa.bin.1402 (ParkinsonLab/ChickenGIT_modeling), a genome-scale metabolic model of an organism or community that the file does not name. It holds 4 reactions and 1 gene.

1. D-glucose-6-phosphate aldose-ketose-isomerase, EC 5.3.1.9
   D-glucose-6-phosphate ⇌ D-fructose-6-phosphate  (cytosol)
   Genes: Rectum_out_p_ctg_gfa_seq_fa_len_linear_f_300464_301672

2. beta-D-Glucose 6-phosphate ketol-isomerase, EC 5.3.1.9
   beta-D-Glucose 6-phosphate ⇌ D-fructose-6-phosphate  (cytosol)
   Genes: Rectum_out_p_ctg_gfa_seq_fa_len_linear_f_300464_301672

3. alpha-D-Glucose 6-phosphate ketol-isomerase, EC 5.3.1.9
   D-glucose-6-phosphate ⇌ beta-D-Glucose 6-phosphate  (cytosol)
   Genes: Rectum_out_p_ctg_gfa_seq_fa_len_linear_f_300464_301672

4. alpha-D-Glucose 6-phosphate ketol-isomerase, EC 5.3.1.9
   6-O-phosphonato-alpha-D-glucopyranose ⇌ 6-O-phosphonato-beta-D-fructofuranose  (cytosol)
   Genes: Rectum_out_p_ctg_gfa_seq_fa_len_linear_f_300464_301672